Ubiquinone and other terpenoid-quinone biosynthesis in Mesorhizobium loti MAFF303099
Subsystem of AGORA 1.03 Mesorhizobium loti MAFF303099, a genome-scale metabolic model of Mesorhizobium loti MAFF303099. It holds 17 reactions and 13 genes.

- 2-Octaprenyl-3-methyl-6-methoxy-1,4-benzoquinone + NADPH + O2 => H2O + NADP+ + 2-Octaprenyl-3-methyl-5-hydroxy-6-methoxy-1,4-benzoquinone in the cytosol. oxidoreductase, encoded by g.571.peg.2184.
- S-Adenosyl-L-methionine + 2-Octaprenyl-3-methyl-5-hydroxy-6-methoxy-1,4-benzoquinone <=> S-Adenosyl-L-homocysteine + Ubiquinone-8 in the cytosol. 3-demethylubiquinone-9 3-o-methyltransferase, encoded by g.571.peg.1373.
- 2-Demethylmenaquinone 8 + S-Adenosyl-L-methionine <=> S-Adenosyl-L-homocysteine + H+ + Menaquinone 8 in the cytosol. S-adenosylmethione:2-demthylmenaquinone methyltransferase (menaquinone 8), encoded by unknown gene.
- 2-Demethylmenaquinol 8 + S-Adenosyl-L-methionine => S-Adenosyl-L-homocysteine + H+ + Menaquinol 8 in the cytosol. S-adenosylmethione:2-demthylmenaquinole methyltransferase (menaquinone 8) (EC 2.1.1.163), encoded by 266835.1.peg.2433 or 266835.1.peg.4157.
- H+ + O-Succinylbenzoyl-CoA => 1,4-Dihydroxy-2-naphthoyl-CoA + H2O in the cytosol. 1,4-dihydroxy-2-naphthoyl-CoA synthase, encoded by g.571.peg.4645 or g.571.peg.6855.
- 4-hydroxybenzoate + all-trans-Octaprenyl diphosphate => 3-Octaprenyl-4-hydroxybenzoate + Diphosphate in the cytosol. Hydroxybenzoate octaprenyltransferase (EC 2.5.1.39), encoded by 266835.1.peg.5860.
- 2-Octaprenylphenol + H+ + NADPH + O2 => 2-Octaprenyl-6-hydroxyphenol + H2O + NADP+ in the cytosol. R04987, encoded by g.571.peg.1344.
- 2-Octaprenyl-6-hydroxyphenol + S-Adenosyl-L-methionine => 2-Octaprenyl-6-methoxyphenol + S-Adenosyl-L-homocysteine + H+ in the cytosol. 2-octaprenyl-6-hydroxyphenol methylase (EC 2.1.1.222), encoded by 266835.1.peg.2647.
- 2-Octaprenyl-6-methoxyphenol + O2 => 2-Octaprenyl-6-methoxy-1,4-benzoquinone + H2O in the cytosol. 2-octaprenyl-6-methoxyphenol hydroxylase, encoded by g.571.peg.3860 or g.571.peg.4793.
- 2-Octaprenyl-6-methoxyphenol + 0.5 O2 => 2-Octaprenyl-6-methoxy-1,4-benzoquinol in the cytosol. 2-octaprenyl-6-methoxyphenol hydroxylase, encoded by 266835.1.peg.4812.
- 2-Octaprenyl-6-methoxy-1,4-benzoquinol + S-Adenosyl-L-methionine => 2-Octaprenyl-3-methyl-6-methoxy- 1,4-benzoquinol + S-Adenosyl-L-homocysteine + H+ in the cytosol. 2-Octaprenyl-6-methoxy-benzoquinol methylase (EC 2.1.1.201), encoded by 266835.1.peg.2433 or 266835.1.peg.4157.
- 2-Octaprenyl-3-methyl-6-methoxy- 1,4-benzoquinol + 2 ATP + 3 H2O + NAD+ => 2-Octaprenyl-3-methyl-5-hydroxy-6-methoxy-1,4-benzoquinol + 2 ADP + 3 H+ + NADH + 2 phosphate in the cytosol. 2-Octaprenyl-3-methyl-6-methoxy-1,4-benzoquinol hydroxylase (anaerobic), no gene assigned.
- 2-Octaprenyl-3-methyl-5-hydroxy-6-methoxy-1,4-benzoquinol + S-Adenosyl-L-methionine => S-Adenosyl-L-homocysteine + H+ + Ubiquinol-8 in the cytosol. 3-Dimethylubiquinonol 3-methyltransferase (EC 2.1.1.64), encoded by 266835.1.peg.2647.
- 2-Octaprenyl-6-methoxyphenol + 2 ATP + 3 H2O + NAD+ => 2-Octaprenyl-6-methoxy-1,4-benzoquinol + 2 ADP + 3 H+ + NADH + 2 phosphate in the cytosol. 2-octaprenyl-6-methoxyphenol hydroxylase (anaerobic), no gene assigned.
- O-Succinylbenzoyl-CoA => CoA + 1,4-Dihydroxy-2-naphthoate in the cytosol. naphthoate synthase (EC 4.1.3.36), encoded by g.571.peg.6855 or g.571.peg.4645.
- 2-Octaprenylphenol + 0.5 O2 => 2-Octaprenyl-6-hydroxyphenol in the cytosol. 2-Octaprenylphenol hydroxylase, encoded by 266835.1.peg.2434.
- 2-Octaprenylphenol + 2 ATP + 3 H2O + NAD+ => 2-Octaprenyl-6-hydroxyphenol + 2 ADP + 3 H+ + NADH + 2 phosphate in the cytosol. 2-Octaprenylphenol hydroxylase (anaerobic), no gene assigned.

Genes: g.571.peg.2184, g.571.peg.3860, g.571.peg.4793, 266835.1.peg.2433, 266835.1.peg.4157, g.571.peg.4645, g.571.peg.6855, 266835.1.peg.2647, g.571.peg.1373, 266835.1.peg.5860, g.571.peg.1344, 266835.1.peg.4812, 266835.1.peg.2434